553174.6 (emmamglass/PATHGENN): Propanoate metabolism
Organism: Prevotella melaninogenica ATCC 25845
5 reactions and 5 genes.
The model file names no subsystems; reactions are grouped by the subsystem or pathway that their identifiers have in BiGG, VMH, KEGG or MetaCyc, so a group may be only a fragment of its pathway.
The model names genes by KEGG entries, such as pmz:HMPREF0659_A6215. These are probably homologs, not this organism's own genes.

reaction | equation | compartment | EC | gene rule | PMID
ATP:propanoate phosphotransferase | Propionate + ATP <-> Propionyl phosphate + ADP | cytosol | 2.7.2.1, 2.7.2.15 | pmz:HMPREF0659_A6215 | -
PTAALT-RXN | Phosphate + Propionyl-CoA <-> CoA + Propionyl phosphate | cytosol | 2.3.1.-, 2.3.1.222, 2.3.1.8 | pmz:HMPREF0659_A6214 | -
2-Oxobutanoate formate lyase | 2-Oxobutyrate + CoA <-> Propionyl-CoA + Formate | cytosol | 2.3.1.-, 2.3.1.54 | pmz:HMPREF0659_A7109 | -
Propionyladenylate:Coa Propionyltransferase | CoA + Propionyladenylate <-> AMP + H+ + Propionyl-CoA | cytosol | 6.2.1.1, 6.2.1.17 | rch:RUM_09930 or pmz:HMPREF0659_A6199 | -
ATP:propanoate adenyltransferase | ATP + Propionate -> Propionyladenylate + PPi | cytosol | 6.2.1.1, 6.2.1.17 | rch:RUM_09930 or pmz:HMPREF0659_A6199 | -